Alternate Carbon Metabolism in Streptococcus pyogenes
Subsystem of iJL480 (Fxe/biomodels), a genome-scale metabolic model of Streptococcus pyogenes. It holds 20 reactions and 20 genes.
The model file names no subsystems; reactions are grouped by the subsystem or pathway that their identifiers have in BiGG, VMH, KEGG or MetaCyc, so a group may be only a fragment of its pathway.

1. N-Acetylneuraminate lyase (ACNML), EC 4.1.3.3
   N-Acetylneuraminate => N-Acetyl-D-mannosamine + Pyruvate  (cytosol)
   Genes: Spy49_0216

2. N-acetyl-D-mannosamine kinase (AMANK), EC 2.7.1.60
   N-Acetyl-D-mannosamine + ATP => N-Acetyl-D-mannosamine 6-phosphate + ADP + H+  (cytosol)
   Genes: Spy49_0217

3. trehalose-6-phosphate hydrolase (TRE6PH), EC 3.2.1.93
   H2O + alpha,alpha'-Trehalose 6-phosphate => D-Glucose 6-phosphate + D-Glucose  (cytosol)
   Genes: Spy49_1736c

4. phosphoglucomutase (PGMT), EC 5.4.2.2
   D-Glucose 1-phosphate <=> D-Glucose 6-phosphate  (cytosol)
   Genes: Spy49_0970

5. Dihydroxyacetone phosphotransferase (DHAPT), EC 2.7.1.121
   Dihydroxyacetone + Phosphoenolpyruvate => Dihydroxyacetone phosphate + Pyruvate  (cytosol)
   Genes: (Spy49_0439) and (Spy49_1094c) and (Spy49_1095c)

6. glycerol-3-phosphate dehydrogenase (NADP) (G3PD2), EC 1.1.1.94
   sn-Glycerol 3-phosphate + NADP+ <=> Dihydroxyacetone phosphate + H+ + NADPH  (cytosol)
   Genes: Spy49_0192c

7. ribokinase (RBK), EC 2.7.1.15
   ATP + D-Ribose => ADP + H+ + alpha-D-Ribose 5-phosphate  (cytosol)
   Genes: unknown gene

8. beta-fructofuranosidase (FFSD), EC 3.2.1.26
   H2O + Sucrose 6-phosphate => D-Fructose + D-Glucose 6-phosphate  (cytosol)
   Genes: Spy49_1416

9. phosphoglycolate phosphatase (PGLYCP), EC 3.1.3.18
   2-Phosphoglycolate + H2O => Glycolate + Phosphate  (cytosol)
   Genes: Spy49_0559

10. L-ribulose-phosphate 4-epimerase (RBP4E), EC 5.1.3.4
   L-Ribulose 5-phosphate <=> D-Xylulose 5-phosphate  (cytosol)
   Genes: Spy49_0158

11. phosphomannomutase (PMANM), EC 5.4.2.8
   D-Mannose 1-phosphate <=> D-Mannose 6-phosphate  (cytosol)
   Genes: (Spy49_0970) or (Spy49_1159c)

12. mannose-6-phosphate isomerase (MAN6PI), EC 5.3.1.8
   D-Mannose 6-phosphate <=> D-Fructose 6-phosphate  (cytosol)
   Genes: Spy49_1412c

13. alcohol dehydrogenase (glycerol) (ALCD19), EC 1.1.1.1
   D-Glyceraldehyde + H+ + NADH <=> Glycerol + NAD+  (cytosol)
   Genes: Spy49_0865c

14. glycerol kinase (GLYK), EC 2.7.1.30
   ATP + Glycerol => ADP + sn-Glycerol 3-phosphate + H+  (cytosol)
   Genes: Spy49_1307c

15. UDPglucose 4-epimerase (UDPG4E), EC 5.1.3.2
   UDPglucose <=> UDPgalactose  (cytosol)
   Genes: unknown gene

16. 2-dehydro-3-deoxygluconokinase (DDGLK), EC 2.7.1.45
   2-Dehydro-3-deoxy-D-gluconate + ATP => 2-Dehydro-3-deoxy-D-gluconate 6-phosphate + ADP + H+  (cytosol)
   Genes: Spy49_0532

17. phosphopentomutase (deoxyribose) (PPM2), EC 5.4.2.7
   2-Deoxy-D-ribose 1-phosphate <=> 2-Deoxy-D-ribose 5-phosphate  (cytosol)
   Genes: Spy49_0705

18. deoxyribose-phosphate aldolase (DRPA), EC 4.1.2.4
   2-Deoxy-D-ribose 5-phosphate => Acetaldehyde + Glyceraldehyde 3-phosphate  (cytosol)
   Genes: Spy49_1540c

19. N-acetylglucosamine-6-phosphate deacetylase (AGDC), EC 3.5.1.25
   N-Acetyl-D-glucosamine 6-phosphate + H2O => Acetate + D-Glucosamine 6-phosphate  (cytosol)
   Genes: Spy49_1314c

20. glucosamine-6-phosphate deaminase (G6PDA), EC 3.5.99.6
   D-Glucosamine 6-phosphate + H2O => D-Fructose 6-phosphate + Ammonium  (cytosol)
   Genes: Spy49_1115c

Genes: Spy49_0216, Spy49_1736c, Spy49_0439, Spy49_1094c, Spy49_1095c, Spy49_0192c, Spy49_1416, Spy49_0559, Spy49_0158, Spy49_1540c, Spy49_0970, Spy49_1159c, Spy49_1115c, Spy49_0865c, Spy49_1307c, Spy49_1412c, Spy49_0532, Spy49_0217, Spy49_0705, Spy49_1314c